One subsystem of AGORA2 Helicobacter pylori Hp H 19, a genome-scale metabolic model of Helicobacter pylori Hp H 19, version 2.01: 10 reactions and 12 genes.
Reactions are grouped by the subsystem they have in other AGORA2 strains.

- D-Erythrose 4-phosphate + H2O + Phosphoenolpyruvate → 2-Dehydro-3-deoxy-D-arabino-heptonate 7-phosphate + phosphate in the cytoplasm. 3-deoxy-D-arabino-heptulosonate 7-phosphate synthetase (EC 4.1.2.15), encoded by AYS47_RS01665 and unknown genes.
- 2-Dehydro-3-deoxy-D-arabino-heptonate 7-phosphate → 3-Dehydroquinate + phosphate in the cytoplasm. 3-dehydroquinate synthase (EC 4.2.3.4), encoded by WP_001156330.1 or AYS47_RS02400.
- 3-Dehydroquinate → 3-Dehydroshikimate + H2O in the cytoplasm. 3-dehydroquinate dehydratase, irreversible (EC 4.2.1.10), encoded by AYS47_RS03000 or WP_000699286.1.
- 3-Dehydroshikimate + H+ + NADPH ⇌ NADP+ + Shikimate in the cytoplasm. shikimate dehydrogenase (EC 1.1.1.25), encoded by AYS47_RS07035 or WP_000769611.1.
- ATP + Shikimate → ADP + H+ + Shikimate 5-phosphate in the cytoplasm. shikimate kinase (EC 2.7.1.71), encoded by 992066.3.376_1.peg.
- Phosphoenolpyruvate + Shikimate 5-phosphate ⇌ 5-O-(1-Carboxyvinyl)-3-phosphoshikimate + phosphate in the cytoplasm. 3-phosphoshikimate 1-carboxyvinyltransferase (EC 2.5.1.19), encoded by 992066.3.755_6.peg.
- 5-O-(1-Carboxyvinyl)-3-phosphoshikimate → chorismate + phosphate in the cytoplasm. chorismate synthase (EC 4.2.3.5), encoded by 992066.3.975_9.peg.
- chorismate → Prephenate in the cytoplasm. chorismate mutase (EC 5.4.99.5), encoded by 992066.3.514_10.peg or 992066.3.984_10_21.peg.
- L-Arogenate + Oxaloacetate ⇌ L-aspartate + Prephenate in the cytoplasm. L-arogenate:2-oxoglutarate aminotransferase (EC 2.6.1.57), encoded by 992066.3.984_10_21.peg.
- 2-Oxoglutarate + L-phenylalanine ⇌ L-glutamate + keto-phenylpyruvate in the cytoplasm. Phenylalanine Transaminase (EC 2.6.1.1, 2.6.1.42, 2.6.1.5, 2.6.1.57, 2.6.1.58, 2.6.1.9), encoded by 992066.3.984_10_21.peg.

Subsystem: Phenylalanine metabolism